A KEGG organism pathway
Organism: Mycobacterium tuberculosis H37Ra (Prokaryotes > Bacteria > Actinomycetota > Mycobacterium)
Derived from the reference map by orthology, which does not show that the pathway is active here.

## Reactions
  UDP-glucose => UDP-glucuronate. UDP-glucose + H2O + 2 NAD+ <=> UDP-glucuronate + 2 NADH + 2 H+ (R00286, EC 1.1.1.22). Catalysed by UDPglucose 6-dehydrogenase: udgA (MRA_0331).
  D-Glucuronolactone <=> D-Glucarate. D-Glucuronolactone + NAD+ + 2 H2O <=> D-Glucarate + NADH + H+ (R02957, EC 1.2.1.3). Catalysed by aldehyde dehydrogenase (NAD+): MRA_0154, MRA_0231, aldA (MRA_0777).
  2,5-Dioxopentanoate <=> 2-Oxoglutarate. 2,5-Dioxopentanoate + NADP+ + H2O <=> 2-Oxoglutarate + NADPH + H+ (R00264, EC 1.2.1.3). Catalysed by aldehyde dehydrogenase (NAD+): MRA_0154, MRA_0231, aldA.

Name of this pathway: Ascorbate and aldarate metabolism - Mycobacterium tuberculosis H37Ra
KEGG pathway mra00053
Class: Metabolism > Carbohydrate metabolism
